ecModel_batch (SysBioChalmers/EnzymeConstrained_humanModels): Glycosphingolipid biosynthesis-ganglio series
Organism: Homo sapiens
53 reactions and 15 genes.

1. (arm)
   GQ1b + H2O => pmet_HMR_0847  (cytosol)
   Genes: NEU3 or NEU1

2. (No1)
   1.2077e-05 prot_Q9UQ49 [extracellular] + pmet_HMR_0847 [cytosol] => GT1b [cytosol] + N-acetylneuraminate [cytosol]
   Genes: NEU3

3. (arm)
   GT1b + H2O => pmet_HMR_0845  (cytosol)
   Genes: NEU3 or NEU1

4. (No1)
   1.2077e-05 prot_Q9UQ49 [extracellular] + pmet_HMR_0845 [cytosol] => GD1b [cytosol] + N-acetylneuraminate [cytosol]
   Genes: NEU3

5. (arm)
   CMP-N-acetylneuraminate + GD1b => pmet_HMR_0844  (cytosol)
   Genes: ST3GAL1 or ST3GAL4 or ST3GAL2

6. (No1)
   8.6806e-06 prot_Q11201 [extracellular] + pmet_HMR_0844 [cytosol] => CMP [cytosol] + GT1b [cytosol] + H+ [cytosol]
   Genes: ST3GAL1

7. (No1)
   CMP-N-acetylneuraminate [cytosol] + GT1b [cytosol] + 0.00047081 prot_Q969X2 [extracellular] => CMP [cytosol] + GQ1balpha [cytosol] + H+ [cytosol]
   Genes: ST6GALNAC6

8. (No2)
   0.00047081 prot_Q11206 [extracellular] + pmet_HMR_0844 [cytosol] => CMP [cytosol] + GT1b [cytosol] + H+ [cytosol]
   Genes: ST3GAL4

9. (No3)
   8.6806e-06 prot_Q16842 [extracellular] + pmet_HMR_0844 [cytosol] => CMP [cytosol] + GT1b [cytosol] + H+ [cytosol]
   Genes: ST3GAL2

10. (No2)
   1.2077e-05 prot_Q99519 [extracellular] + pmet_HMR_0845 [cytosol] => GD1b [cytosol] + N-acetylneuraminate [cytosol]
   Genes: NEU1

11. (No2)
   1.2077e-05 prot_Q99519 [extracellular] + pmet_HMR_0847 [cytosol] => GT1b [cytosol] + N-acetylneuraminate [cytosol]
   Genes: NEU1

12. (No1)
   LacCer pool [cytosol] + UDP-N-acetyl-D-galactosamine [cytosol] + 3.0418e-08 prot_Q00973 [extracellular] => GA2 [cytosol] + H+ [cytosol] + UDP [cytosol]
   Genes: B4GALNT1

13. (No1)
   GA2 [cytosol] + UDP-galactose [cytosol] + 5.4616e-08 prot_O96024 [extracellular] => GA1 [cytosol] + H+ [cytosol] + UDP [cytosol]
   Genes: B3GALT4

14. (arm)
   CMP-N-acetylneuraminate + GA1 => pmet_HMR_0817  (cytosol)
   Genes: ST3GAL1 or ST3GAL4 or ST3GAL2

15. (No1)
   8.6806e-06 prot_Q11201 [extracellular] + pmet_HMR_0817 [cytosol] => CMP [cytosol] + GM1b [cytosol] + H+ [cytosol]
   Genes: ST3GAL1

16. (arm)
   CMP-N-acetylneuraminate + GM1b => pmet_HMR_0823  (cytosol)
   Genes: ST6GALNAC5 or ST6GALNAC4 or ST6GALNAC6

17. (No1)
   0.00047081 prot_Q9BVH7 [extracellular] + pmet_HMR_0823 [cytosol] => CMP [cytosol] + GD1a [cytosol] + H+ [cytosol]
   Genes: ST6GALNAC5

18. (arm)
   GD1a + H2O => pmet_HMR_0838  (cytosol)
   Genes: NEU3 or NEU1

19. (No1)
   1.2077e-05 prot_Q9UQ49 [extracellular] + pmet_HMR_0838 [cytosol] => GM1 [cytosol] + N-acetylneuraminate [cytosol]
   Genes: NEU3

20. (arm)
   CMP-N-acetylneuraminate + GM1 => pmet_HMR_0837  (cytosol)
   Genes: ST3GAL1 or ST3GAL4 or ST3GAL2

21. (No1)
   8.6806e-06 prot_Q11201 [extracellular] + pmet_HMR_0837 [cytosol] => CMP [cytosol] + GD1a [cytosol]
   Genes: ST3GAL1

22. (No1)
   CMP-N-acetylneuraminate [cytosol] + GD1a [cytosol] + 0.016033 prot_Q92185 [extracellular] => CMP [cytosol] + GT1b [cytosol] + H+ [cytosol]
   Genes: ST8SIA1

23. (No2)
   0.00047081 prot_Q11206 [extracellular] + pmet_HMR_0837 [cytosol] => CMP [cytosol] + GD1a [cytosol]
   Genes: ST3GAL4

24. (No3)
   8.6806e-06 prot_Q16842 [extracellular] + pmet_HMR_0837 [cytosol] => CMP [cytosol] + GD1a [cytosol]
   Genes: ST3GAL2

25. (No1)
   CMP-N-acetylneuraminate [cytosol] + GM1 [cytosol] + 0.016033 prot_Q92185 [extracellular] => CMP [cytosol] + GD1b [cytosol]
   Genes: ST8SIA1

26. (No2)
   1.2077e-05 prot_Q99519 [extracellular] + pmet_HMR_0838 [cytosol] => GM1 [cytosol] + N-acetylneuraminate [cytosol]
   Genes: NEU1

27. (No2)
   0.00047081 prot_Q9H4F1 [extracellular] + pmet_HMR_0823 [cytosol] => CMP [cytosol] + GD1a [cytosol] + H+ [cytosol]
   Genes: ST6GALNAC4

28. (No3)
   0.00047081 prot_Q969X2 [extracellular] + pmet_HMR_0823 [cytosol] => CMP [cytosol] + GD1a [cytosol] + H+ [cytosol]
   Genes: ST6GALNAC6

29. (No2)
   0.00047081 prot_Q11206 [extracellular] + pmet_HMR_0817 [cytosol] => CMP [cytosol] + GM1b [cytosol] + H+ [cytosol]
   Genes: ST3GAL4

30. (No3)
   8.6806e-06 prot_Q16842 [extracellular] + pmet_HMR_0817 [cytosol] => CMP [cytosol] + GM1b [cytosol] + H+ [cytosol]
   Genes: ST3GAL2

31. (No1)
   CMP-N-acetylneuraminate [cytosol] + GA1 [cytosol] + 0.45929 prot_Q9UNP4 [extracellular] => CMP [cytosol] + GM1 [cytosol]
   Genes: ST3GAL5

32. (arm)
   GA2 + H2O => pmet_HMR_0821  (cytosol)
   Genes: HEXB or HEXD or HEXA

33. (No1)
   2.0032e-07 prot_P07686 [extracellular] + pmet_HMR_0821 [cytosol] => LacCer pool [cytosol] + N-acetylgalactosamine [cytosol]
   Genes: HEXB

34. (No1)
   CMP-N-acetylneuraminate [cytosol] + LacCer pool [cytosol] + 0.45929 prot_Q9UNP4 [extracellular] => CMP [cytosol] + GM3 [cytosol] + H+ [cytosol]
   Genes: ST3GAL5

35. (arm)
   GM3 + H2O => pmet_HMR_0825  (cytosol)
   Genes: NEU3 or NEU1

36. (No1)
   1.2077e-05 prot_Q9UQ49 [extracellular] + pmet_HMR_0825 [cytosol] => LacCer pool [cytosol] + N-acetylneuraminate [cytosol]
   Genes: NEU3

37. (No2)
   1.2077e-05 prot_Q99519 [extracellular] + pmet_HMR_0825 [cytosol] => LacCer pool [cytosol] + N-acetylneuraminate [cytosol]
   Genes: NEU1

38. (No1)
   GM3 [cytosol] + UDP-N-acetyl-D-galactosamine [cytosol] + 3.0418e-08 prot_Q00973 [extracellular] => GM2 [cytosol] + UDP [cytosol]
   Genes: B4GALNT1

39. (arm)
   GM2 + H2O => pmet_HMR_0828  (cytosol)
   Genes: HEXB or HEXD or HEXA

40. (No1)
   2.0032e-07 prot_P07686 [extracellular] + pmet_HMR_0828 [cytosol] => GM3 [cytosol] + N-acetylgalactosamine [cytosol]
   Genes: HEXB

41. (No1)
   CMP-N-acetylneuraminate [cytosol] + GM3 [cytosol] + 0.016033 prot_Q92185 [extracellular] => CMP [cytosol] + GD3 [cytosol] + H+ [cytosol]
   Genes: ST8SIA1

42. (No1)
   GD3 [cytosol] + UDP-N-acetyl-D-galactosamine [cytosol] + 3.0418e-08 prot_Q00973 [extracellular] => GD2 [cytosol] + H+ [cytosol] + UDP [cytosol]
   Genes: B4GALNT1

43. (No1)
   CMP-N-acetylneuraminate [cytosol] + GD3 [cytosol] + 0.016033 prot_Q92185 [extracellular] => CMP [cytosol] + GT3 [cytosol] + H+ [cytosol]
   Genes: ST8SIA1

44. (No1)
   GT3 [cytosol] + UDP-N-acetyl-D-galactosamine [cytosol] + 3.0418e-08 prot_Q00973 [extracellular] => GT2 [cytosol] + H+ [cytosol] + UDP [cytosol]
   Genes: B4GALNT1

45. (No2)
   2.0032e-07 prot_Q8WVB3 [extracellular] + pmet_HMR_0828 [cytosol] => GM3 [cytosol] + N-acetylgalactosamine [cytosol]
   Genes: HEXD

46. (No3)
   2.0032e-07 prot_P06865 [extracellular] + pmet_HMR_0828 [cytosol] => GM3 [cytosol] + N-acetylgalactosamine [cytosol]
   Genes: HEXA

47. (arm)
   GM2 + H2O => pmet_HMR_0850  (cytosol)
   Genes: NEU3 or NEU1

48. (No1)
   1.2077e-05 prot_Q9UQ49 [extracellular] + pmet_HMR_0850 [cytosol] => GA2 [cytosol] + N-acetylneuraminate [cytosol]
   Genes: NEU3

49. (No1)
   CMP-N-acetylneuraminate [cytosol] + GA2 [cytosol] + 0.45929 prot_Q9UNP4 [extracellular] => CMP [cytosol] + GM2 [cytosol]
   Genes: ST3GAL5

50. (No1)
   CMP-N-acetylneuraminate [cytosol] + GM2 [cytosol] + 0.016033 prot_Q92185 [extracellular] => CMP [cytosol] + GD2 [cytosol]
   Genes: ST8SIA1

51. (No2)
   1.2077e-05 prot_Q99519 [extracellular] + pmet_HMR_0850 [cytosol] => GA2 [cytosol] + N-acetylneuraminate [cytosol]
   Genes: NEU1

52. (No2)
   2.0032e-07 prot_Q8WVB3 [extracellular] + pmet_HMR_0821 [cytosol] => LacCer pool [cytosol] + N-acetylgalactosamine [cytosol]
   Genes: HEXD

53. (No3)
   2.0032e-07 prot_P06865 [extracellular] + pmet_HMR_0821 [cytosol] => LacCer pool [cytosol] + N-acetylgalactosamine [cytosol]
   Genes: HEXA

Genes: B4GALNT1, B3GALT4, ST3GAL1, ST3GAL4, ST3GAL2, ST3GAL5, HEXB, HEXD, HEXA, ST6GALNAC5, ST6GALNAC4, ST6GALNAC6, NEU3, NEU1, ST8SIA1